A KEGG organism pathway
Organism: Flavobacterium psychrophilum Z2 (Prokaryotes > Bacteria > Bacteroidota > Flavobacterium) (part 6 of 6)
The steps and any description are KEGG's general ones. This genome's genes are matched to them by orthology.

Further reactions
- 4-Methyl-2-oxopentanoate <=> L-Leucine. L-Leucine + H2O + NAD+ <=> 4-Methyl-2-oxopentanoate + Ammonia + NADH + H+ (R01088, EC 1.4.1.9). Catalysed by leucine dehydrogenase: AMR72_04300.
- Links Enzyme N6-(lipoyl)lysine + 4-Methyl-2-oxopentanoate and [Dihydrolipoyllysine-residue (2-methylpropanoyl)transferase] S-(3-methylbutanoyl)dihydrolipoyllysine. 4-Methyl-2-oxopentanoate + Enzyme N6-(lipoyl)lysine <=> [Dihydrolipoyllysine-residue (2-methylpropanoyl)transferase] S-(3-methylbutanoyl)dihydrolipoyllysine + CO2 (R01702, EC 1.2.4.4). Catalysed by 2-oxoisovalerate dehydrogenase E1 component: AMR72_01700.
- 1,4-beta-D-Mannan <=> D-Mannose. 1,4-beta-D-Mannan + (n-1) H2O <=> n D-Mannose (R01332, EC 3.2.1.78). Catalysed by mannan endo-1,4-beta-mannosidase: AMR72_02980; mannan endo-1,4-beta-mannosidase: AMR72_02940.
- L-Alanine <=> Pyruvate. L-Alanine + NAD+ + H2O <=> Pyruvate + Ammonia + NADH + H+ (R00396, EC 1.4.1.1). Catalysed by alanine dehydrogenase: AMR72_01050, AMR72_12105.
- L-Alanine <=> D-Alanine (R00401, EC 5.1.1.1). Catalysed by Alr-MurF fusion protein: AMR72_11610.
- Indole <=> L-Tryptophan. L-Serine + Indole <=> L-Tryptophan + H2O (R00674, EC 4.2.1.20). Catalysed by tryptophan synthase alpha chain: AMR72_03075; tryptophan synthase beta chain: AMR72_03080.
- Pyridoxal phosphate <=> Pyridoxamine phosphate. Pyridoxamine phosphate + H2O + Oxygen <=> Pyridoxal phosphate + Ammonia + Hydrogen peroxide (R00277, EC 1.4.3.5). Catalysed by pyridoxamine 5'-phosphate oxidase: AMR72_00845.
- D-Glucono-1,5-lactone <=> beta-D-Glucose. beta-D-Glucose + NAD+ <=> D-Glucono-1,5-lactone + NADH + H+ (R01520, EC 1.1.1.47). Catalysed by glucose 1-dehydrogenase: AMR72_17290.
- D-Glucono-1,5-lactone <=> beta-D-Glucose. beta-D-Glucose + NADP+ <=> D-Glucono-1,5-lactone + NADPH + H+ (R01521, EC 1.1.1.47). Catalysed by glucose 1-dehydrogenase: AMR72_17290.
- O-Phospho-L-serine <=> L-Cysteine. O-Phospho-L-serine + Hydrogen sulfide <=> L-Cysteine + Orthophosphate (R07274, EC 2.5.1.47). Catalysed by cysteine synthase: AMR72_04465.
- Thiamine <=> 5-(2-Hydroxyethyl)-4-methylthiazole + 4-Amino-5-hydroxymethyl-2-methylpyrimidine. Thiamine + H2O <=> 4-Amino-5-hydroxymethyl-2-methylpyrimidine + 5-(2-Hydroxyethyl)-4-methylthiazole + H+ (R02133, EC 3.5.99.2). Catalysed by thiaminase (transcriptional activator TenA): AMR72_06690.
- 4-Amino-5-aminomethyl-2-methylpyrimidine <=> 4-Amino-5-hydroxymethyl-2-methylpyrimidine. 4-Amino-5-aminomethyl-2-methylpyrimidine + H2O <=> 4-Amino-5-hydroxymethyl-2-methylpyrimidine + Ammonia (R09993, EC 3.5.99.2). Catalysed by thiaminase (transcriptional activator TenA): AMR72_06690.
- Thymidine <=> dTMP. ATP + Thymidine <=> ADP + dTMP (R01567, EC 2.7.1.21). Catalysed by thymidine kinase: AMR72_11625.
- dTTP <=> dTMP. dTTP + H2O <=> dTMP + Diphosphate (R11323, EC 3.6.1.-). Catalysed by nucleoside triphosphate pyrophosphatase: AMR72_01385.
- Thymidine <=> dTMP. dTMP + H2O <=> Thymidine + Orthophosphate (R01569, EC 3.1.3.5). Catalysed by 5'-nucleotidase: AMR72_08475, AMR72_16855; 5'/3'-nucleotidase: AMR72_07445.
- 3-Hydroxypimeloyl-CoA <=> 3-Oxopimeloyl-CoA. 3-Hydroxypimeloyl-CoA + NAD+ <=> 3-Oxopimeloyl-CoA + NADH + H+ (R05305, EC 1.1.1.35). Catalysed by 3-hydroxyacyl-CoA dehydrogenase: AMR72_16165.
- 3-Oxopimeloyl-CoA <=> Glutaryl-CoA. 3-Oxopimeloyl-CoA + CoA <=> Glutaryl-CoA + Acetyl-CoA (R05586, EC 2.3.1.16). Catalysed by acetyl-CoA acyltransferase: AMR72_16155.
- Biotin <=> Biotinyl-5'-AMP. ATP + Biotin <=> Diphosphate + Biotinyl-5'-AMP (R01074, EC 6.3.4.15). Catalysed by BirA family transcriptional regulator, biotin operon repressor / biotin---[acetyl-CoA-carboxylase] ligase: AMR72_04625.
- Biotinyl-5'-AMP <=> Holo-[carboxylase]. Biotinyl-5'-AMP + Apo-[carboxylase] <=> AMP + Holo-[carboxylase] (R05145, EC 6.3.4.15). Catalysed by BirA family transcriptional regulator, biotin operon repressor / biotin---[acetyl-CoA-carboxylase] ligase: AMR72_04625.
- HCO3- <=> CO2. HCO3- + H+ <=> CO2 + H2O (R10092, EC 4.2.1.1). Catalysed by carbonic anhydrase: AMR72_06230, AMR72_16135.
- Starch <=> alpha-D-Glucose. Starch + H2O <=> D-Glucose + Starch (R01790, EC 3.2.1.3). Catalysed by glucan 1,4-alpha-glucosidase: AMR72_12365.
- Starch <=> Dextrin. Starch <=> Dextrin + Maltose (R02112, EC 3.2.1.1). Catalysed by alpha-amylase: AMR72_06190, AMR72_06460.
- Maltodextrin <=> Maltose. Maltodextrin + H2O <=> Maltose (R11262, EC 3.2.1.1). Catalysed by alpha-amylase: AMR72_06190, AMR72_06460.
- Maltose <=> D-Glucose. Maltose + H2O <=> 2 D-Glucose (R00028, EC 3.2.1.20). Catalysed by alpha-glucosidase: AMR72_03235, AMR72_08455, AMR72_14000, AMR72_15040.
- Maltose <=> D-Glucose. Maltose + Orthophosphate <=> D-Glucose + beta-D-Glucose 1-phosphate (R01555, EC 2.4.1.8). Catalysed by maltose phosphorylase: AMR72_12180.
- Tetrahydrobiopterin <=> 4a-Hydroxytetrahydrobiopterin. L-Phenylalanine + Tetrahydrobiopterin + Oxygen <=> L-Tyrosine + 4a-Hydroxytetrahydrobiopterin (R07211, EC 1.14.16.1). Catalysed by phenylalanine-4-hydroxylase: AMR72_06835.
- Tetrahydrobiopterin <=> 7,8-Dihydrobiopterin. Tetrahydrobiopterin + NADP+ <=> 7,8-Dihydrobiopterin + NADPH + H+ (R11765, EC 1.5.1.3). Catalysed by dihydrofolate reductase: AMR72_07350.
- Naringenin <=> Naringenin 7-O-beta-D-glucoside. Naringenin 7-O-beta-D-glucoside + H2O <=> Naringenin + beta-D-Glucose (R13081, EC 3.2.1.21). Catalysed by beta-glucosidase: AMR72_02960, AMR72_04025, AMR72_08460, AMR72_08465, AMR72_11275, AMR72_12465; beta-glucosidase: AMR72_05745.
- (S)-4-Hydroxymandelonitrile <=> Dhurrin. Dhurrin + H2O <=> (S)-4-Hydroxymandelonitrile + beta-D-Glucose (R10035, EC 3.2.1.21). Catalysed by beta-glucosidase: AMR72_02960, AMR72_04025, AMR72_08460, AMR72_08465, AMR72_11275, AMR72_12465; beta-glucosidase: AMR72_05745.
- N-Acylsphingosine <=> Glucosylceramide. Glucosylceramide + H2O <=> D-Glucose + N-Acylsphingosine (R01498, EC 3.2.1.45). Catalysed by glucosylceramidase: AMR72_07040, AMR72_11265, AMR72_11270.
- Propanoate <=> Propanoyl-CoA. ATP + Propanoate + CoA <=> AMP + Diphosphate + Propanoyl-CoA (R00925, EC 6.2.1.1). Catalysed by acetyl-CoA synthetase: AMR72_01515.
- D-Tagatose 6-phosphate <=> D-Tagatose 1,6-bisphosphate. D-Tagatose 6-phosphate + ATP <=> D-Tagatose 1,6-bisphosphate + ADP (R03236, EC 2.7.1.11). Catalysed by 6-phosphofructokinase 1: AMR72_03575; 6-phosphofructokinase 2: AMR72_05735.
- D-Tagatose 6-phosphate <=> D-Tagatose 1,6-bisphosphate. CTP + D-Tagatose 6-phosphate <=> CDP + D-Tagatose 1,6-bisphosphate (R03237, EC 2.7.1.11). Catalysed by 6-phosphofructokinase 1: AMR72_03575; 6-phosphofructokinase 2: AMR72_05735.
- D-Tagatose 6-phosphate <=> D-Tagatose 1,6-bisphosphate. UTP + D-Tagatose 6-phosphate <=> UDP + D-Tagatose 1,6-bisphosphate (R03238, EC 2.7.1.11). Catalysed by 6-phosphofructokinase 1: AMR72_03575; 6-phosphofructokinase 2: AMR72_05735.
- D-Tagatose 6-phosphate <=> D-Tagatose 1,6-bisphosphate. ITP + D-Tagatose 6-phosphate <=> IDP + D-Tagatose 1,6-bisphosphate (R03239, EC 2.7.1.11). Catalysed by 6-phosphofructokinase 1: AMR72_03575; 6-phosphofructokinase 2: AMR72_05735.
- Agmatine <=> N-Carbamoylputrescine. Agmatine + H2O <=> N-Carbamoylputrescine + Ammonia (R01416, EC 3.5.3.12). Catalysed by agmatine deiminase: AMR72_03320.
- N-Carbamoylputrescine <=> Putrescine. N-Carbamoylputrescine + H2O <=> Putrescine + CO2 + Ammonia (R01152, EC 3.5.1.53). Catalysed by N-carbamoylputrescine amidase: AMR72_03315.
- Putrescine <=> N-Acetylputrescine. Acetyl-CoA + Putrescine <=> CoA + N-Acetylputrescine (R01154, EC 2.3.1.57). Catalysed by diamine N-acetyltransferase: AMR72_06060.
- L-Glutamate 5-semialdehyde <=> L-Glutamate. L-Glutamate 5-semialdehyde + NAD+ + H2O <=> L-Glutamate + NADH + H+ (R00245, EC 1.2.1.88). Catalysed by 1-pyrroline-5-carboxylate dehydrogenase: AMR72_12590.
- 3'-Phosphoadenylyl sulfate <=> Adenylyl sulfate. 3'-Phosphoadenylyl sulfate + H2O <=> Adenylyl sulfate + Orthophosphate (R00508, EC 3.1.3.7). Catalysed by bifunctional oligoribonuclease and PAP phosphatase NrnA: AMR72_15965.
- UDP-L-arabinose <=> UDP-L-arabinofuranose (R09009, EC 5.4.99.9). Catalysed by UDP-galactopyranose mutase: AMR72_02550.
- Lactose <=> alpha-D-Glucose + D-Galactose. Lactose + H2O <=> alpha-D-Glucose + D-Galactose (R01678, EC 3.2.1.23). Catalysed by beta-galactosidase: AMR72_02935, AMR72_08450.
- Raffinose <=> Sucrose. Raffinose + H2O <=> D-Galactose + Sucrose (R01103, EC 3.2.1.22). Catalysed by alpha-galactosidase: AMR72_03005.
- Melibiose <=> D-Glucose. Melibiose + H2O <=> D-Galactose + D-Glucose (R01101, EC 3.2.1.22). Catalysed by alpha-galactosidase: AMR72_03005.
- D-Gal alpha 1->6D-Gal alpha 1->6D-Glucose <=> D-Galactose. D-Gal alpha 1->6D-Gal alpha 1->6D-Glucose + H2O <=> D-Galactose + Melibiose (R05549, EC 3.2.1.22). Catalysed by alpha-galactosidase: AMR72_03005.
- Raffinose <=> Stachyose. Stachyose + H2O <=> Raffinose + D-Galactose (R03634, EC 3.2.1.22). Catalysed by alpha-galactosidase: AMR72_03005.
- sn-Glycerol 3-phosphate <=> Glycerone phosphate. sn-Glycerol 3-phosphate + NAD+ <=> Glycerone phosphate + NADH + H+ (R00842, EC 1.1.1.94). Catalysed by glycerol-3-phosphate dehydrogenase (NAD(P)+): AMR72_10615.
- sn-Glycerol 3-phosphate <=> Glycerone phosphate. sn-Glycerol 3-phosphate + NADP+ <=> Glycerone phosphate + NADPH + H+ (R00844, EC 1.1.1.94). Catalysed by glycerol-3-phosphate dehydrogenase (NAD(P)+): AMR72_10615.
- 1-Organyl-2-lyso-sn-glycero-3-phosphocholine <=> 1-Radyl-2-acyl-sn-glycero-3-phosphocholine. 1-Radyl-2-acyl-sn-glycero-3-phosphocholine + H2O <=> 1-Organyl-2-lyso-sn-glycero-3-phosphocholine + Carboxylate (R07387, EC 3.1.1.4). Catalysed by phospholipase A1/A2: AMR72_03875.
- 1,2-Diacyl-sn-glycerol <=> Phosphatidate. ATP + 1,2-Diacyl-sn-glycerol <=> ADP + Phosphatidate (R02240, EC 2.7.1.107). Catalysed by diacylglycerol kinase (ATP): AMR72_01930; diacylglycerol kinase (ATP): AMR72_06860.
- N-Acetyl-D-glucosamine 6-phosphate <=> N-Acetylmuramic acid 6-phosphate. (R)-Lactate + N-Acetyl-D-glucosamine 6-phosphate <=> N-Acetylmuramic acid 6-phosphate + H2O (R08555, EC 4.2.1.126). Catalysed by N-acetylmuramic acid 6-phosphate etherase: AMR72_01170.
- 1-Aminocyclopropane-1-carboxylate <=> 2-Oxobutanoate. 1-Aminocyclopropane-1-carboxylate + H2O <=> 2-Oxobutanoate + Ammonia (R00997, EC 3.5.99.7). Catalysed by 1-aminocyclopropane-1-carboxylate deaminase: AMR72_06585.
- Phytic acid <=> D-myo-Inositol 1,2,4,5,6-pentakisphosphate. Phytic acid + H2O <=> D-myo-Inositol 1,2,4,5,6-pentakisphosphate + Orthophosphate (R03371, EC 3.1.3.8). Catalysed by 3-phytase: AMR72_11735.
- Lactosylceramide <=> Globotriaosylceramide. H2O + Globotriaosylceramide <=> D-Galactose + Lactosylceramide (R05961, EC 3.2.1.22). Catalysed by alpha-galactosidase: AMR72_03005.
- D-Glucose 6-phosphate <=> D-Fructose 6-phosphate (R00771, EC 5.3.1.9). Catalysed by glucose-6-phosphate isomerase: pgi.
- Lactosylceramide <=> Glucosylceramide. Lactosylceramide + H2O <=> Glucosylceramide + D-Galactose (R03355, EC 3.2.1.23). Catalysed by beta-galactosidase: AMR72_02935, AMR72_08450.
- Cys-Gly <=> Glycine + L-Cysteine. Cys-Gly + H2O <=> L-Cysteine + Glycine (R00899, EC 3.4.11.2, 3.4.13.-). Catalysed by aminopeptidase N: AMR72_18050; dipeptidase D: AMR72_15735.
- R-S-Cysteinylglycine <=> S-Substituted L-cysteine. R-S-Cysteinylglycine + H2O <=> S-Substituted L-cysteine + Glycine (R04951, EC 3.4.11.2, 3.4.13.-). Catalysed by aminopeptidase N: AMR72_18050; dipeptidase D: AMR72_15735.
- Glutathione disulfide <=> Glutathione. Hydrogen peroxide + 2 Glutathione <=> Glutathione disulfide + 2 H2O (R00274, EC 1.11.1.9). Catalysed by glutathione peroxidase: AMR72_01415.
- L-Fucose <=> L-Fucono-1,5-lactone. L-Fucose + NAD+ <=> L-Fucono-1,5-lactone + NADH + H+ (R08926, EC 1.1.1.122). Catalysed by D-threo-aldose 1-dehydrogenase: AMR72_15910.
- Nitroalkane <=> Nitrite. Ethylnitronate + Oxygen + Reduced FMN <=> Acetaldehyde + Nitrite + FMN + H2O (R00025, EC 1.13.12.16). Catalysed by nitronate monooxygenase: AMR72_03715.
- L-Asparagine <=> L-Aspartate. L-Asparagine + H2O <=> L-Aspartate + Ammonia (R00485, EC 3.5.1.1). Catalysed by L-asparaginase: AMR72_08650; L-asparaginase / beta-aspartyl-peptidase: AMR72_15600.
- Nitrile <=> Ammonia. Nitrile + 2 H2O <=> Carboxylate + Ammonia (R00540, EC 3.5.5.1). Catalysed by nitrilase: AMR72_01575.
- L-Asparagine <=> L-Aspartate. ATP + L-Aspartate + L-Glutamine + H2O <=> AMP + Diphosphate + L-Asparagine + L-Glutamate (R00578, EC 6.3.5.4). Catalysed by asparagine synthase (glutamine-hydrolysing): AMR72_04750.
- ITP <=> IMP. ITP + H2O <=> IMP + Diphosphate (R00720, EC 3.6.1.66). Catalysed by XTP/dITP diphosphohydrolase: AMR72_04190.
- ITP <=> IDP. ATP + IDP <=> ADP + ITP (R00722, EC 2.7.4.6). Catalysed by nucleoside-diphosphate kinase: AMR72_14890.
- Ethanol <=> Acetaldehyde. Ethanol + NADP+ <=> Acetaldehyde + NADPH + H+ (R00746, EC 1.1.1.2). Catalysed by alcohol dehydrogenase (NADP+): AMR72_00270, AMR72_13475.
- Dolichyl phosphate D-mannose <=> GDP-mannose + Dolichyl phosphate. GDP-mannose + Dolichyl phosphate <=> GDP + Dolichyl phosphate D-mannose (R01009, EC 2.4.1.83). Catalysed by dolichol-phosphate mannosyltransferase: AMR72_08160.
- 2-Oxosuccinamate <=> Oxaloacetate. 2-Oxosuccinamate + H2O <=> Oxaloacetate + Ammonia (R00348, EC 3.5.1.3). Catalysed by omega-amidase: AMR72_11285.
- 1,4-beta-D-Xylan <=> D-Xylose. D-Xylose + 1,4-beta-D-Xylan <=> 1,4-beta-D-Xylan + H2O (R01433, EC 3.2.1.37). Catalysed by xylan 1,4-beta-xylosidase: AMR72_03030, AMR72_03035, AMR72_16645.
- D-Xylose <=> D-Xylulose (R01432, EC 5.3.1.5). Catalysed by xylose isomerase: AMR72_08430.
- Cob(I)alamin <=> Cobamide coenzyme. ATP + Cob(I)alamin <=> Triphosphate + Cobamide coenzyme (R01492, EC 2.5.1.17). Catalysed by cob(I)alamin adenosyltransferase: AMR72_14740.
- Deoxycytidine <=> dCMP. dCMP + H2O <=> Deoxycytidine + Orthophosphate (R01664, EC 3.1.3.5). Catalysed by 5'-nucleotidase: AMR72_08475, AMR72_16855; 5'/3'-nucleotidase: AMR72_07445.
- Deoxycytidine <=> dCMP. ATP + Deoxycytidine <=> ADP + dCMP (R01666, EC 2.7.1.74). Catalysed by deoxyadenosine/deoxycytidine kinase: AMR72_07280.
- Pyridoxal <=> Pyridoxamine. Pyridoxamine + H2O + Oxygen <=> Pyridoxal + Ammonia + Hydrogen peroxide (R01710, EC 1.4.3.5). Catalysed by pyridoxamine 5'-phosphate oxidase: AMR72_00845.
- Pyridoxal <=> Pyridoxine. Pyridoxine + Oxygen <=> Pyridoxal + Hydrogen peroxide (R01711, EC 1.4.3.5). Catalysed by pyridoxamine 5'-phosphate oxidase: AMR72_00845.
- (R)-S-Lactoylglutathione <=> (R)-Lactate. (R)-S-Lactoylglutathione + H2O <=> Glutathione + (R)-Lactate (R01736, EC 3.1.2.6). Catalysed by hydroxyacylglutathione hydrolase: AMR72_03940.
- Arachidonate <=> Phosphatidylcholine. Phosphatidylcholine + H2O <=> 1-Acyl-sn-glycero-3-phosphocholine + Arachidonate (R01317, EC 3.1.1.4). Catalysed by phospholipase A1/A2: AMR72_03875.
- Nicotinamide-beta-riboside <=> Nicotinamide. Nicotinamide-beta-riboside + Orthophosphate <=> Nicotinamide + alpha-D-Ribose 1-phosphate (R02294, EC 2.4.2.1). Catalysed by purine-nucleoside phosphorylase: AMR72_14360.
- Nicotinamide-beta-riboside <=> Nicotinamide D-ribonucleotide. Nicotinamide D-ribonucleotide + H2O <=> Nicotinamide-beta-riboside + Orthophosphate (R02323, EC 3.1.3.5). Catalysed by 5'-nucleotidase: AMR72_08475, AMR72_16855; 5'/3'-nucleotidase: AMR72_07445.
- Nicotinamide D-ribonucleotide <=> NAD+. ATP + Nicotinamide D-ribonucleotide <=> Diphosphate + NAD+ (R00137, EC 2.7.7.18). Catalysed by nicotinate-nucleotide adenylyltransferase: AMR72_10605.
- Nicotinamide D-ribonucleotide <=> Nicotinate D-ribonucleotide. Nicotinamide D-ribonucleotide + H2O <=> Nicotinate D-ribonucleotide + Ammonia (R02322, EC 3.5.1.42). Catalysed by nicotinamide-nucleotide amidase: AMR72_06665.
- Deoxyuridine <=> dUMP. ATP + Deoxyuridine <=> ADP + dUMP (R02099, EC 2.7.1.21). Catalysed by thymidine kinase: AMR72_11625.
- Deoxyuridine <=> dUMP. dUMP + H2O <=> Deoxyuridine + Orthophosphate (R02102, EC 3.1.3.5). Catalysed by 5'-nucleotidase: AMR72_08475, AMR72_16855; 5'/3'-nucleotidase: AMR72_07445.
- Deoxyuridine <=> Uracil. Deoxyuridine + Orthophosphate <=> Uracil + 2-Deoxy-D-ribose 1-phosphate (R02484, EC 2.4.2.1). Catalysed by purine-nucleoside phosphorylase: AMR72_14360.
- beta-D-Fructose 6-phosphate <=> alpha-D-Glucose 6-phosphate. alpha-D-Glucose 6-phosphate <=> beta-D-Fructose 6-phosphate (R02740, EC 5.3.1.9). Catalysed by glucose-6-phosphate isomerase: pgi.
- 2-Deoxy-D-ribose 5-phosphate <=> D-Glyceraldehyde 3-phosphate. 2-Deoxy-D-ribose 5-phosphate <=> D-Glyceraldehyde 3-phosphate + Acetaldehyde (R01066, EC 4.1.2.4). Catalysed by deoxyribose-phosphate aldolase: AMR72_07640.
- 3-Oxoacyl-[acyl-carrier protein] <=> (3R)-3-Hydroxyacyl-[acyl-carrier protein]. (3R)-3-Hydroxyacyl-[acyl-carrier protein] + NADP+ <=> 3-Oxoacyl-[acyl-carrier protein] + NADPH + H+ (R02767, EC 1.1.1.100). Catalysed by 3-oxoacyl-[acyl-carrier protein] reductase: AMR72_01790.
- (3R)-3-Hydroxyacyl-[acyl-carrier protein] <=> trans-2,3-Dehydroacyl-[acyl-carrier protein]. (3R)-3-Hydroxyacyl-[acyl-carrier protein] <=> trans-2,3-Dehydroacyl-[acyl-carrier protein] + H2O (R10208, EC 4.2.1.59). Catalysed by 3-hydroxyacyl-[acyl-carrier-protein] dehydratase: AMR72_17455; UDP-3-O-[3-hydroxymyristoyl] N-acetylglucosamine deacetylase / 3-hydroxyacyl-[acyl-carrier-protein] dehydratase: AMR72_01080.
- UDP-N-acetylmuramoyl-L-alanine <=> UDP-N-acetylmuramoyl-L-alanyl-D-glutamate. ATP + UDP-N-acetylmuramoyl-L-alanine + D-Glutamate <=> ADP + Orthophosphate + UDP-N-acetylmuramoyl-L-alanyl-D-glutamate (R02783, EC 6.3.2.9). Catalysed by UDP-N-acetylmuramoylalanine--D-glutamate ligase: AMR72_12840.
- UDP-N-acetylmuramoyl-L-alanyl-gamma-D-glutamyl-L-lysine <=> UDPMurNAc(oyl-L-Ala-D-gamma-Glu-L-Lys-D-Ala-D-Ala). ATP + UDP-N-acetylmuramoyl-L-alanyl-gamma-D-glutamyl-L-lysine + D-Alanyl-D-alanine <=> ADP + Orthophosphate + UDPMurNAc(oyl-L-Ala-D-gamma-Glu-L-Lys-D-Ala-D-Ala) (R04573, EC 6.3.2.10). Catalysed by Alr-MurF fusion protein: AMR72_11610; UDP-N-acetylmuramoyl-tripeptide--D-alanyl-D-alanine ligase: AMR72_13225.
- UDPMurNAc(oyl-L-Ala-D-gamma-Glu-L-Lys-D-Ala-D-Ala) <=> MurAc(oyl-L-Ala-D-gamma-Glu-L-Lys-D-Ala-D-Ala)-diphospho-undecaprenol. UDPMurNAc(oyl-L-Ala-D-gamma-Glu-L-Lys-D-Ala-D-Ala) + di-trans,poly-cis-Undecaprenyl phosphate <=> UMP + MurAc(oyl-L-Ala-D-gamma-Glu-L-Lys-D-Ala-D-Ala)-diphospho-undecaprenol (R05629, EC 2.7.8.13). Catalysed by phospho-N-acetylmuramoyl-pentapeptide-transferase: AMR72_12835.
- MurAc(oyl-L-Ala-D-gamma-Glu-L-Lys-D-Ala-D-Ala)-diphospho-undecaprenol <=> Undecaprenyl-diphospho-N-acetylmuramoyl-(N-acetylglucosamine)-L-alanyl-gamma-D-glutamyl-L-lysyl-D-alanyl-D-alanine. MurAc(oyl-L-Ala-D-gamma-Glu-L-Lys-D-Ala-D-Ala)-diphospho-undecaprenol + UDP-N-acetyl-alpha-D-glucosamine <=> Undecaprenyl-diphospho-N-acetylmuramoyl-(N-acetylglucosamine)-L-alanyl-gamma-D-glutamyl-L-lysyl-D-alanyl-D-alanine + UDP (R05662, EC 2.4.1.227). Catalysed by UDP-N-acetylglucosamine--N-acetylmuramyl-(pentapeptide) pyrophosphoryl-undecaprenol N-acetylglucosamine transferase: AMR72_12850.
- XTP <=> Xanthosine 5'-phosphate. XTP + H2O <=> Xanthosine 5'-phosphate + Diphosphate (R02720, EC 3.6.1.66). Catalysed by XTP/dITP diphosphohydrolase: AMR72_04190.
- Pantetheine <=> Pantetheine 4'-phosphate. ATP + Pantetheine <=> ADP + Pantetheine 4'-phosphate (R02971, EC 2.7.1.33). Catalysed by type III pantothenate kinase: AMR72_07540.
- UDP-N-acetylmuramoyl-L-alanine <=> UDP-N-acetylmuramate. ATP + UDP-N-acetylmuramate + L-Alanine <=> ADP + Orthophosphate + UDP-N-acetylmuramoyl-L-alanine (R03193, EC 6.3.2.8). Catalysed by UDP-N-acetylmuramate--alanine ligase: AMR72_12855.
- 3'-AMP <=> Adenosine. 3'-AMP + H2O <=> Adenosine + Orthophosphate (R01562, EC 3.1.3.6). Catalysed by 5'/3'-nucleotidase: AMR72_07445.
- 3'-UMP <=> Uridine. 3'-UMP + H2O <=> Uridine + Orthophosphate (R01877, EC 3.1.3.6). Catalysed by 5'/3'-nucleotidase: AMR72_07445.
- Carbamate <=> Carbamoyl phosphate. ATP + Carbamate <=> ADP + Carbamoyl phosphate (R01395, EC 6.3.5.5). Catalysed by carbamoyl-phosphate synthase large subunit: AMR72_05380; carbamoyl-phosphate synthase small subunit: AMR72_13725.
- D-Allose 6-phosphate <=> D-Allulose 6-phosphate (R09030, EC 5.3.1.6). Catalysed by ribose 5-phosphate isomerase B: AMR72_10150.
- L-Selenocysteine <=> L-Alanine + Hydrogen selenide. L-Selenocysteine + Reduced acceptor <=> Hydrogen selenide + L-Alanine + Acceptor (R03599, EC 4.4.1.16). Catalysed by cysteine desulfurase / selenocysteine lyase: AMR72_10410.
- Linoleate <=> Phosphatidylcholine. Phosphatidylcholine + H2O <=> 1-Acyl-sn-glycero-3-phosphocholine + Linoleate (R07064, EC 3.1.1.4). Catalysed by phospholipase A1/A2: AMR72_03875.
- Glutaminyl-tRNA <=> L-Glutamine. ATP + L-Glutamine + tRNA(Gln) <=> AMP + Diphosphate + Glutaminyl-tRNA (R03652, EC 6.1.1.18). Catalysed by glutaminyl-tRNA synthetase: AMR72_10195.
- 3'-CMP <=> Cytidine. 3'-CMP + H2O <=> Cytidine + Orthophosphate (R02370, EC 3.1.3.6). Catalysed by 5'/3'-nucleotidase: AMR72_07445.
- alpha-D-Galactosyl-(1->4)-beta-D-galactosyl-(1->4)-beta-D-glucosyl-(1<->1)-ceramide <=> Lactosylceramide. alpha-D-Galactosyl-(1->4)-beta-D-galactosyl-(1->4)-beta-D-glucosyl-(1<->1)-ceramide + H2O <=> D-Galactose + Lactosylceramide (R03618, EC 3.2.1.22). Catalysed by alpha-galactosidase: AMR72_03005.
- L-Selenocystathionine <=> Selenohomocysteine. L-Selenocystathionine + H2O <=> Selenohomocysteine + Ammonia + Pyruvate (R04941, EC 4.4.1.13). Catalysed by cysteine-S-conjugate beta-lyase: AMR72_10680.
- Selenohomocysteine <=> L-Selenomethionine. Selenohomocysteine + 5-Methyltetrahydropteroyltri-L-glutamate <=> L-Selenomethionine + Tetrahydropteroyltri-L-glutamate (R09365, EC 2.1.1.13, 2.1.1.14). Catalysed by 5-methyltetrahydrofolate--homocysteine methyltransferase: AMR72_07225; 5-methyltetrahydropteroyltriglutamate--homocysteine methyltransferase: AMR72_07090.
- L-Selenomethionine <=> Methaneselenol. L-Selenomethionine + H2O <=> Methaneselenol + Ammonia + 2-Oxobutanoate (R04770, EC 4.4.1.11). Catalysed by methionine-gamma-lyase: AMR72_01210.
- L-Selenomethionine <=> Selenomethionyl-tRNA(Met). ATP + L-Selenomethionine + tRNA(Met) <=> AMP + Diphosphate + Selenomethionyl-tRNA(Met) (R04773, EC 6.1.1.10). Catalysed by methionyl-tRNA synthetase: AMR72_09535.
- Guanosine 3'-phosphate <=> Guanosine. Guanosine 3'-phosphate + H2O <=> Guanosine + Orthophosphate (R02148, EC 3.1.3.6). Catalysed by 5'/3'-nucleotidase: AMR72_07445.
- L-Allothreonine <=> Glycine. L-Allothreonine <=> Glycine + Acetaldehyde (R06171, EC 4.1.2.48). Catalysed by threonine aldolase: AMR72_03835.
- (6Z,9Z,12Z)-Octadecatrienoic acid <=> Linoleate. Linoleate + 2 Reduced ferredoxin + Oxygen + 2 H+ <=> (6Z,9Z,12Z)-Octadecatrienoic acid + 2 Oxidized ferredoxin + 2 H2O (R07063, EC 1.14.19.46). Catalysed by sn-1 linoleoyl-lipid 6-desaturase: AMR72_11020, AMR72_12580.
- 1-(1-Alkenyl)-sn-glycero-3-phosphoethanolamine <=> O-1-Alk-1-enyl-2-acyl-sn-glycero-3-phosphoethanolamine. O-1-Alk-1-enyl-2-acyl-sn-glycero-3-phosphoethanolamine + H2O <=> 1-(1-Alkenyl)-sn-glycero-3-phosphoethanolamine + Carboxylate (R07379, EC 3.1.1.4). Catalysed by phospholipase A1/A2: AMR72_03875.
- Linamarin <=> Acetone cyanohydrin. Linamarin + H2O <=> Acetone cyanohydrin + beta-D-Glucose (R10040, EC 3.2.1.21). Catalysed by beta-glucosidase: AMR72_02960, AMR72_04025, AMR72_08460, AMR72_08465, AMR72_11275, AMR72_12465; beta-glucosidase: AMR72_05745.
- (S)-2-Aminobutanoate <=> 2-Oxobutanoate. (S)-2-Aminobutanoate + 2-Oxoglutarate <=> 2-Oxobutanoate + L-Glutamate (R10991, EC 2.6.1.42). Catalysed by branched-chain amino acid aminotransferase: AMR72_05805, AMR72_16090.
- H. pylori KDO2-lipid IVA <=> Stearoyl-KDO2-lipid IVA. Octadecanoyl-[acyl-carrier protein] + H. pylori KDO2-lipid IVA <=> Stearoyl-KDO2-lipid IVA + Acyl-carrier protein (R12193, EC 2.3.1.-). Catalysed by Kdo2-lipid IVA lauroyltransferase/acyltransferase: AMR72_03970.
- Daidzin <=> Daidzein. Daidzin + H2O <=> Daidzein + beta-D-Glucose (R13051, EC 3.2.1.21). Catalysed by beta-glucosidase: AMR72_02960, AMR72_04025, AMR72_08460, AMR72_08465, AMR72_11275, AMR72_12465; beta-glucosidase: AMR72_05745.
- Acyl-[acyl-carrier protein] + Malonyl-[acyl-carrier protein] <=> 3-Oxoacyl-[acyl-carrier protein] + CO2 + Acyl-carrier protein (R02768, EC 2.3.1.179, 2.3.1.41). Catalysed by 3-oxoacyl-[acyl-carrier-protein] synthase I: AMR72_17450; 3-oxoacyl-[acyl-carrier-protein] synthase II: AMR72_08350, AMR72_11140.

Other genes on the map
- AMR72_00520: cytochrome C oxidase subunit III [K00406]
- AMR72_00515: cytochrome C oxidase subunit IV [K00407]
- AMR72_09970: ATP synthase F0 subunit A [K02108]
- AMR72_09960: ATP F0F1 synthase subunit B [K02109]
- AMR72_09965: ATP synthase subunit C [K02110]
- AMR72_09950: ATP F0F1 synthase subunit alpha [K02111; EC 7.1.2.2, 7.2.2.1]
- AMR72_09190: ATP synthase subunit beta [K02112; EC 7.1.2.2, 7.2.2.1]
- AMR72_09955: ATP synthase subunit delta [K02113]
- AMR72_09185: ATP synthase subunit delta [K02114]
- AMR72_09945: ATP F0F1 synthase subunit gamma [K02115]
- AMR72_07720: cytochrome C oxidase [K02274; EC 7.1.1.9]
- AMR72_07725: cytochrome C oxidase subunit II [K02275; EC 7.1.1.9]
- AMR72_07625: cytochrome oxidase subunit III [K02276; EC 7.1.1.9]
- AMR72_07630: cytochrome oxidase subunit III [K02276; EC 7.1.1.9]
- AMR72_07620: cytochrome C oxidase subunit IV [K02277; EC 7.1.1.9]
- AMR72_05005: hypothetical protein [K02843; EC 2.4.99.24]
- AMR72_10065: hypothetical protein [K02847; EC 2.4.99.26]
- AMR72_07505: ADP-heptose--LPS heptosyltransferase [K02849; EC 2.4.99.25]
- AMR72_12825: penicillin-binding protein [K03587; EC 3.4.16.4]
- AMR72_11560: peptidoglycan transglycosylase [K03814; EC 2.4.99.28]
- AMR72_17780: NADH dehydrogenase [K03885; EC 1.6.5.9]
- AMR72_09835: penicillin-binding protein [K05366; EC 2.4.99.28, 3.4.16.4]
- AMR72_11895: penicillin-binding protein [K05367; EC 2.4.99.28]
- AMR72_07425: penicillin-binding protein [K05515; EC 3.4.16.4]
- AMR72_09765: cytochrome C552 [K08738]
- AMR72_00510: cytochrome C oxidase Cbb3 [K15862; EC 7.1.1.9]

Name of this pathway: Metabolic pathways - Flavobacterium psychrophilum Z2
KEGG pathway fpsz01100

Modules complete in this genome
- Lysine biosynthesis, DAP aminotransferase pathway, aspartate => lysine (M00527)
- Cysteine biosynthesis, serine => cysteine (M00021)
- Tryptophan biosynthesis, chorismate => tryptophan (M00023)
- C10-C20 isoprenoid biosynthesis, bacteria (M00364)
- Histidine biosynthesis, PRPP => histidine (M00026)
- De novo purine biosynthesis, PRPP + glutamine => IMP (M00048)
- Adenine ribonucleotide biosynthesis, IMP => ADP,ATP (M00049)
- Guanine ribonucleotide biosynthesis, IMP => GDP,GTP (M00050)
- Pyrimidine ribonucleotide biosynthesis, UMP => UDP/UTP,CDP/CTP (M00052)
- Cytochrome c oxidase, cbb3-type (M00156)
- Deoxyribonucleotide biosynthesis, ADP/GDP/CDP/UDP => dATP/dGTP/dCTP/dUTP (M00053)
- beta-Oxidation, acyl-CoA synthesis (M00086)
- CMP-KDO biosynthesis, ribulose-5P => CMP-KDO (M00063)
- Histidine degradation, histidine => N-formiminoglutamate => glutamate (M00045)
- NADH:quinone oxidoreductase, prokaryotes (M00144)
- Citrate cycle, first carbon oxidation, oxaloacetate => 2-oxoglutarate (M00010)
- Citrate cycle, second carbon oxidation, 2-oxoglutarate => oxaloacetate (M00011)
- Glycolysis, core module involving three-carbon compounds (M00002)
- Gluconeogenesis, oxaloacetate => fructose-6P (M00003)
- PRPP biosynthesis, ribose-5P => PRPP (M00005)
- Pentose phosphate pathway, non-oxidative phase, fructose-6P => ribose-5P (M00007)
- Citrate cycle (TCA cycle, Krebs cycle) (M00009)
- Threonine biosynthesis, aspartate => homoserine => threonine (M00018)
- Coenzyme A biosynthesis, pantothenate => CoA (M00120)
- Heme biosynthesis, plants and bacteria, glutamate => heme (M00121)
- Lycopene biosynthesis, geranylgeranyl-PP => lycopene (M00097)
- Cytochrome c oxidase, prokaryotes (M00155)
- Glycine cleavage system (M00621)
- Galactose degradation, Leloir pathway, galactose => alpha-D-glucose-1P (M00632)
- UDP-Gal biosynthesis, Gal => UDP-Gal (M00554)
- F-type ATPase, prokaryotes and chloroplasts (M00157)
- Fatty acid biosynthesis, initiation (M00082)
- Fatty acid biosynthesis, elongation (M00083)
- CAM (Crassulacean acid metabolism), dark (M00168)
- Pyruvate oxidation, pyruvate => acetyl-CoA (M00307)
- Phosphatidylethanolamine (PE) biosynthesis, PA => PS => PE (M00093)
- dTDP-L-Rha biosynthesis, Glc-1P => dTDP-L-Rha (M00793)
- Lipoic acid biosynthesis, plants and bacteria, octanoyl-ACP => dihydrolipoyl-E2/H (M00881)
- Proline degradation, proline => glutamate (M00970)
- Thiamine salvage pathway, HMP/HET => TMP (M00899)
- UDP-GalNAcA biosynthesis, UDP-GlcNAc => UDP-GalNAcA (M01036)
- UDP-ManNAcA biosynthesis, UDP-GlcNAc => UDP-ManNAcA (M01014)
- UDP-Galf biosynthesis, UDP-Glc => UDP-Galf (M01004)
- Zeaxanthin biosynthesis, lycopene => beta-carotene => zeaxanthin (M01045)
- GDP-Man biosynthesis, Fru-6P => GDP-Man (M01000)
